azospira_genomic (mishakula-group/community_sampling): partial TCA cycle (obligate autotrophs)
Organism: an organism or community that the file does not name
25 reactions and 9 genes.
The model file names no subsystems; reactions are grouped by the subsystem or pathway that their identifiers have in BiGG, VMH, KEGG or MetaCyc, so a group may be only a fragment of its pathway.

reaction | equation | compartment | EC | gene rule | PMID
oryzae_MOX_oryzae_c: (S)-Malate:oxygen oxidoreductase | O20 [oryzae_c] + L-Malate0 [oryzae_c] + 0.01 oryzae_MOX_oryzae_c upper bound [fraction_reaction] => H2O20 [oryzae_c] + Oxaloacetate0 [oryzae_c] | several | 1.1.5.4, 1.1.3.3 | - | -
oryzae_CS_oryzae_c: acetyl-CoA:oxaloacetate C-acetyltransferase (thioester-hydrolysing) | H2O0 [oryzae_c] + Acetyl-CoA0 [oryzae_c] + Oxaloacetate0 [oryzae_c] + 0.01 oryzae_CS_oryzae_c lower bound [fraction_reaction] => H+0 [oryzae_c] + CoA0 [oryzae_c] + Citrate0 [oryzae_c] | several | 2.3.3.3, 2.3.3.16, 2.3.3.1, 4.1.3.7 | oryzae_NC_016616_1_2353817_2355106 | -
oryzae_ACONT_oryzae_c: citrate hydroxymutase | Citrate0 [oryzae_c] + 0.01 oryzae_ACONT_oryzae_c upper bound [fraction_reaction] <=> Isocitrate0 [oryzae_c] + 0.01 oryzae_ACONT_oryzae_c lower bound [fraction_reaction] | several | 4.2.1.3, 4.2.1.4 | oryzae_NC_016616_1_2342477_2345065 | -
oryzae_ICDHhr_oryzae_c: Isocitrate:NADP+ oxidoreductase (decarboxylating) | NADP0 [oryzae_c] + Isocitrate0 [oryzae_c] + 0.01 oryzae_ICDHhr_oryzae_c upper bound [fraction_reaction] => CO20 [oryzae_c] + 2-Oxoglutarate0 [oryzae_c] + NADPH0 [oryzae_c] | several | 1.1.1.42 | oryzae_NC_016616_1_3535485_3537689 or oryzae_NC_016616_1_3538091_3539287 | -
oryzae_PPC_oryzae_c: phosphate:oxaloacetate carboxy-lyase (adding phosphate;phosphoenolpyruvate-forming) | H2O0 [oryzae_c] + CO20 [oryzae_c] + Phosphoenolpyruvate0 [oryzae_c] + 0.01 oryzae_PPC_oryzae_c lower bound [fraction_reaction] => Phosphate0 [oryzae_c] + H+0 [oryzae_c] + Oxaloacetate0 [oryzae_c] | several | 4.1.1.31 | oryzae_NC_016616_1_1684042_1686816 | -
oryzae_r0082_oryzae_c: oxalosuccinate carboxy-lyase (2-oxoglutarate-forming) | H+0 [oryzae_c] + Oxalosuccinate0 [oryzae_c] + 0.01 oryzae_r0082_oryzae_c upper bound [fraction_reaction] => CO20 [oryzae_c] + 2-Oxoglutarate0 [oryzae_c] | several | 1.1.1.42 | oryzae_NC_016616_1_3535485_3537689 or oryzae_NC_016616_1_3538091_3539287 | -
oryzae_r0422_oryzae_c: Isocitrate:NADP+ oxidoreductase | NADP0 [oryzae_c] + Isocitrate0 [oryzae_c] + 0.01 oryzae_r0422_oryzae_c upper bound [fraction_reaction] <=> H+0 [oryzae_c] + NADPH0 [oryzae_c] + Oxalosuccinate0 [oryzae_c] + 0.01 oryzae_r0422_oryzae_c lower bound [fraction_reaction] | several | 1.1.1.42 | oryzae_NC_016616_1_3535485_3537689 or oryzae_NC_016616_1_3538091_3539287 | -
oryzae_rxn15278_oryzae_c0_oryzae_c: Isocitrate:NADP+ oxidoreductase | NADP0 [oryzae_c] + D-threo-Isocitric acid0 [oryzae_c] + 0.01 oryzae_rxn15278_oryzae_c0_oryzae_c upper bound [fraction_reaction] <=> H+0 [oryzae_c] + NADPH0 [oryzae_c] + Oxalosuccinate0 [oryzae_c] + 0.01 oryzae_rxn15278_oryzae_c0_oryzae_c lower bound [fraction_reaction] | several | 1.1.1.42 | oryzae_NC_016616_1_3535485_3537689 or oryzae_NC_016616_1_3538091_3539287 | -
oryzae_rxn15279_oryzae_c0_oryzae_c: Isocitrate:NADP+ oxidoreductase | NADP0 [oryzae_c] + D-erythro-Isocitric acid0 [oryzae_c] + 0.01 oryzae_rxn15279_oryzae_c0_oryzae_c upper bound [fraction_reaction] <=> H+0 [oryzae_c] + NADPH0 [oryzae_c] + Oxalosuccinate0 [oryzae_c] + 0.01 oryzae_rxn15279_oryzae_c0_oryzae_c lower bound [fraction_reaction] | several | 1.1.1.42 | oryzae_NC_016616_1_3535485_3537689 or oryzae_NC_016616_1_3538091_3539287 | -
oryzae_ACONTb_oryzae_c: isocitrate hydro-lyase (cis-aconitate-forming) | Isocitrate0 [oryzae_c] + 0.01 oryzae_ACONTb_oryzae_c upper bound [fraction_reaction] <=> H2O0 [oryzae_c] + cis-Aconitate0 [oryzae_c] + 0.01 oryzae_ACONTb_oryzae_c lower bound [fraction_reaction] | several | 4.2.1.3, 4.2.1.4 | oryzae_NC_016616_1_2342477_2345065 | -
oryzae_ACONTa_oryzae_c: citrate hydro-lyase (cis-aconitate-forming) | Citrate0 [oryzae_c] + 0.01 oryzae_ACONTa_oryzae_c upper bound [fraction_reaction] <=> H2O0 [oryzae_c] + cis-Aconitate0 [oryzae_c] + 0.01 oryzae_ACONTa_oryzae_c lower bound [fraction_reaction] | several | 4.2.1.3, 4.2.1.4 | oryzae_NC_016616_1_2342477_2345065 | -
oryzae_rxn15280_oryzae_c0_oryzae_c: isocitrate hydro-lyase (cis-aconitate-forming) | D-threo-Isocitric acid0 [oryzae_c] + 0.01 oryzae_rxn15280_oryzae_c0_oryzae_c upper bound [fraction_reaction] <=> H2O0 [oryzae_c] + cis-Aconitate0 [oryzae_c] + 0.01 oryzae_rxn15280_oryzae_c0_oryzae_c lower bound [fraction_reaction] | several | 4.2.1.3, 4.2.1.4 | oryzae_NC_016616_1_2342477_2345065 | -
oryzae_rxn15281_oryzae_c0_oryzae_c: isocitrate hydro-lyase (cis-aconitate-forming) | D-erythro-Isocitric acid0 [oryzae_c] + 0.01 oryzae_rxn15281_oryzae_c0_oryzae_c upper bound [fraction_reaction] <=> H2O0 [oryzae_c] + cis-Aconitate0 [oryzae_c] + 0.01 oryzae_rxn15281_oryzae_c0_oryzae_c lower bound [fraction_reaction] | several | 4.2.1.3, 4.2.1.4 | oryzae_NC_016616_1_2342477_2345065 | -
oryzae_FUM_oryzae_c: (S)-malate hydro-lyase (fumarate-forming) | L-Malate0 [oryzae_c] + 0.01 oryzae_FUM_oryzae_c upper bound [fraction_reaction] <=> H2O0 [oryzae_c] + Fumarate0 [oryzae_c] + 0.01 oryzae_FUM_oryzae_c lower bound [fraction_reaction] | several | 4.2.1.2 | oryzae_NC_016616_1_3744827_3746209 or oryzae_NC_016616_1_954064_955434 | -
oryzae_rxn08527_oryzae_c0_oryzae_c: fumarate reductase | Fumarate0 + Menaquinol 80 => Succinate0 + Menaquinone 80 | oryzae_c | 1.3.5.1 | oryzae_NC_016616_1_2350975_2352750 or oryzae_NC_016616_1_2352799_2353485 | - Closed in the default model.
oryzae_rxn08901_oryzae_c0_oryzae_c: Malate dehydrogenase (menaquinone 8 as acceptor) | L-Malate0 + Menaquinone 80 => Oxaloacetate0 + Menaquinol 80 | oryzae_c | 1.1.5.4, 1.1.3.3 | - | - Closed in the default model.
oryzae_SUCDi_oryzae_c: fumarate reductase complex (i.e. FRD, involved in anaerobic respiration, repressed in aerobic respiration) | Succinate0 [oryzae_c] + Ubiquinone-80 [oryzae_c] + 0.01 oryzae_SUCDi_oryzae_c upper bound [fraction_reaction] => Fumarate0 [oryzae_c] + Ubiquinol-80 [oryzae_c] | several | 1.3.5.1 | oryzae_NC_016616_1_2350975_2352750 or oryzae_NC_016616_1_2352799_2353485 | -
oryzae_rxn08528_oryzae_c0_oryzae_c: fumarate reductase | Fumarate0 [oryzae_c] + 2-Demethylmenaquinol 80 [oryzae_c] + 0.01 oryzae_rxn08528_oryzae_c0_oryzae_c upper bound [fraction_reaction] => Succinate0 [oryzae_c] + 2-Demethylmenaquinone 80 [oryzae_c] | several | 1.3.5.1 | oryzae_NC_016616_1_2350975_2352750 or oryzae_NC_016616_1_2352799_2353485 | -
oryzae_rxn13706_c0: succinate dehydrogenase (menaquinol 7:0 proton) | Fumarate0 [oryzae_c] + mql70 [oryzae_e] + 0.01 oryzae_rxn13706_c0 upper bound [fraction_reaction] <=> Succinate0 [oryzae_c] + Menaquinone 70 [oryzae_e] + 0.01 oryzae_rxn13706_c0 lower bound [fraction_reaction] | several | 1.3.5.1 | oryzae_NC_016616_1_2350975_2352750 or oryzae_NC_016616_1_2352799_2353485 | -
oryzae_rxn15171_oryzae_c0_oryzae_c: citrate hydroxymutase | Citrate0 [oryzae_c] + 0.01 oryzae_rxn15171_oryzae_c0_oryzae_c upper bound [fraction_reaction] <=> D-threo-Isocitric acid0 [oryzae_c] + 0.01 oryzae_rxn15171_oryzae_c0_oryzae_c lower bound [fraction_reaction] | several | 4.2.1.3, 4.2.1.4 | oryzae_NC_016616_1_2342477_2345065 | -
oryzae_rxn15022_oryzae_c0_oryzae_c: Isocitrate:NADP+ oxidoreductase (decarboxylating) | NADP0 [oryzae_c] + D-threo-Isocitric acid0 [oryzae_c] + 0.01 oryzae_rxn15022_oryzae_c0_oryzae_c upper bound [fraction_reaction] => CO20 [oryzae_c] + 2-Oxoglutarate0 [oryzae_c] + NADPH0 [oryzae_c] | several | 1.1.1.42 | oryzae_NC_016616_1_3535485_3537689 or oryzae_NC_016616_1_3538091_3539287 | -
oryzae_rxn15172_oryzae_c0_oryzae_c: citrate hydroxymutase | Citrate0 [oryzae_c] + 0.01 oryzae_rxn15172_oryzae_c0_oryzae_c upper bound [fraction_reaction] <=> D-erythro-Isocitric acid0 [oryzae_c] + 0.01 oryzae_rxn15172_oryzae_c0_oryzae_c lower bound [fraction_reaction] | several | 4.2.1.3, 4.2.1.4 | oryzae_NC_016616_1_2342477_2345065 | -
oryzae_rxn15023_oryzae_c0_oryzae_c: Isocitrate:NADP+ oxidoreductase (decarboxylating) | NADP0 [oryzae_c] + D-erythro-Isocitric acid0 [oryzae_c] + 0.01 oryzae_rxn15023_oryzae_c0_oryzae_c upper bound [fraction_reaction] => CO20 [oryzae_c] + 2-Oxoglutarate0 [oryzae_c] + NADPH0 [oryzae_c] | several | 1.1.1.42 | oryzae_NC_016616_1_3535485_3537689 or oryzae_NC_016616_1_3538091_3539287 | -
oryzae_rxn08900_oryzae_c0_oryzae_c: FAD-dependent malate dehydrogenase | L-Malate0 [oryzae_c] + Ubiquinone-80 [oryzae_c] + 0.01 oryzae_rxn08900_oryzae_c0_oryzae_c upper bound [fraction_reaction] => Oxaloacetate0 [oryzae_c] + Ubiquinol-80 [oryzae_c] | several | 1.1.5.4, 1.1.3.3 | - | -
oryzae_rxn10985_oryzae_c0_oryzae_c: MDH4 | L-Malate0 [oryzae_c] + Menaquinone60 [oryzae_c] + 0.01 oryzae_rxn10985_oryzae_c0_oryzae_c upper bound [fraction_reaction] => Oxaloacetate0 [oryzae_c] + Menaquinol60 [oryzae_c] | several | 1.1.5.4, 1.1.3.3 | - | -